Alternate Carbon and Nitrogen source, Amines and Polyamines Metabolism in Pseudomonas putida KT2440
Subsystem of prepared_model (Unsaif/metabolic_modelling_advancements), a genome-scale metabolic model of Pseudomonas putida KT2440. It holds 28 reactions and 41 genes.
The model file names no subsystems; reactions are grouped by the subsystem or pathway that their identifiers have in BiGG, VMH, KEGG or MetaCyc, so a group may be only a fragment of its pathway.

1. CHOLINE-SULFATASE-RXN, EC 3.1.6.6
   Choline sulfate + H2O => Choline + H+ + Sulfate  (cytosol)
   Genes: betC
   Rhea 20820, 20823; KEGG R01028; MetaNetX MNXR96704

2. Creatinase
   Creatine cytosol + H2O => Sarcosine + Urea  (cytosol)
   Genes: creA

3. Dimethylglycine dehydrogenase
   N,N-Dimethylglycine + H2O + NAD+ <=> Formaldehyde + H+ + NADH + Sarcosine  (cytosol)
   Genes: gbcA and gbcB

4. Sarcosine oxidase  tetrahydrofolate dependent
   O2 + Sarcosine + 5,6,7,8-Tetrahydrofolate => Glycine + Hydrogen peroxide + 5,10-Methylenetetrahydrofolate  (cytosol)
   Genes: soxB and soxD and soxA and soxG

5. Carnitine 3 dehydrogenase
   L-Carnitine + NAD+ => 3 dehydrocarnitine + H+ + NADH  (cytosol)
   Genes: lcdH

6. 3 oxoacid CoA transferase  Succinyl CoA dehydrocarnitine
   3 dehydrocarnitine + Succinyl-CoA => 3 dehydrocarnitine coenzyme A + Succinate  (cytosol)
   Genes: atoA and atoB

7. Glycine betaine CoA C acetyltransferase
   CoA + 3 dehydrocarnitine coenzyme A <=> Acetyl-CoA + Glycine betaine coenzyme A  (cytosol)
   Genes: fadA or yqeF or PP_0303

8. Glycine betaine CoA thioesterase
   Glycine betaine coenzyme A + H2O => CoA + Glycine betaine + H+  (cytosol)
   Genes: PP_0301

9. Glycine betaine demethylase
   Glycine betaine + H2O + O2 => N,N-Dimethylglycine + Formaldehyde + Hydrogen peroxide  (cytosol)
   Genes: dgcA and dgcB

10. Creatinine iminohydrolase
   Creatinine + H2O + H+ => N Methylhydantoin + Ammonium  (cytosol)
   Genes: codA

11. N methylhydantoinase  ATP hydrolysing
   ATP + 2 H2O + N Methylhydantoin => N Carbamoylsarcosine + ADP + 2 H+ + Phosphate  (cytosol)
   Genes: oplA and oplB

12. N carbamoylsarcosine amidohydrolase
   N Carbamoylsarcosine + H2O + 2 H+ => CO2 + Ammonium + Sarcosine  (cytosol)
   Genes: nicF

13. Guanidinoacetase
   Guanidinoacetate + H2O => Glycine + Urea  (cytosol)

14. Guanidinovalerate amidinohydrolase
   Delta Guanidinovaleric acid + H2O => 5-Aminopentanoate + Urea  (cytosol)

15. Putrescine Transaminase  pyruvate
   Putrescine + Pyruvate => 4-Aminobutanal + L-Alanine  (cytosol)
   Genes: spuC-II or spuC-I

16. Betaine-aldehyde dehydrogenase, EC 1.2.1.8
   Betaine aldehyde + H2O + NADP+ => Glycine betaine + 2 H+ + NADPH  (cytosol)
   Genes: betB
   Rhea 30070, 30069; KEGG R02566; MetaNetX MNXR96238

17. 1 4 diguanidinobutane amidinohydrolase
   1 4 Diguanidinobutane + H2O => Agmatine + Urea  (cytosol)

18. Gamma glutamyl delta amino valeric acid hydrolase
   Gamma glutamyl gamma delta Aminovalerate acid + H2O => 5-Aminopentanoate + L-Glutamate  (cytosol)
   Genes: PP_3598 or PP_5298 or spuA or PP_1842

19. Gamma glutamyl cadaverine synthase
   1,5-Diaminopentane + ATP + L-Glutamate => ADP + Gamma glutamyl cadaverine synthase + H+ + Phosphate  (cytosol)
   Genes: PP_3148 or spuI or PP_4399 or puuA-I or puuA-II or spuB or PP_4547

20. Gamma glutamyl cadaverine oxidase
   Gamma glutamyl cadaverine synthase + H2O + O2 => Gamma glutamyl delta Aminopentanal + Hydrogen peroxide + Ammonium  (cytosol)
   Genes: puuB or PP_4548 or PP_3146 or PP_5273 or PP_4020

21. Gamma glutamyl delta aminovalerate dehydrogenase
   Gamma glutamyl delta Aminopentanal + H2O + NAD+ <=> Gamma glutamyl gamma delta Aminovalerate acid + 2 H+ + NADH  (cytosol)
   Genes: kauB

22. Gamma glutamyl diaminopropane synthase
   1 3 Diaminopropane + ATP + L-Glutamate => ADP + Gamma glutamyl diaminopropane + H+ + Phosphate  (cytosol)
   Genes: PP_4547 or PP_3148 or spuI or spuB or puuA-II or puuA-I or PP_4399

23. Gamma glutamyl diaminopropane oxidase
   Gamma glutamyl diaminopropane + H2O + O2 => Gamma glutamyl beta Aminopropion aldehyde + Hydrogen peroxide + Ammonium  (cytosol)
   Genes: PP_4548

24. Gamma glutamyl beta aminopropionate dehydrogenase
   Gamma glutamyl beta Aminopropion aldehyde + H2O + NAD+ <=> Gamma glutamyl gamma beta Aminopropionate + 2 H+ + NADH  (cytosol)
   Genes: kauB

25. Gamma glutamyl beta aminopropionic acid hydrolase
   Gamma glutamyl gamma beta Aminopropionate + H2O => Beta-Alanine + L-Glutamate  (cytosol)
   Genes: PP_3598 or spuA or PP_1842 or PP_5298

26. Gamma glutamyl spermidine synthase
   ATP + L-Glutamate + Spermidine => ADP + Gamma glutamyl spermidine + H+ + Phosphate  (cytosol)
   Genes: PP_3148

27. Gamma glutamyl spermidine oxidase
   Gamma glutamyl spermidine + H2O + O2 => 1 3 Diaminopropane + Gamma-glutamyl-gamma-butyraldehyde + Hydrogen peroxide  (cytosol)
   Genes: PP_3146 or PP_4020 or PP_4548 or puuB or PP_5273

28. Gamma glutamyl gamma aminobutyric acid dehydrogenase
   Gamma-glutamyl-gamma-butyraldehyde + H2O + NAD+ <=> Gamma-glutamyl-gamma aminobutyric acid + 2 H+ + NADH  (cytosol)
   Genes: kauB

Genes: nicF, betC, creA, lcdH, codA, gbcA, gbcB, dgcA, dgcB, PP_3598, PP_5298, spuA, PP_1842, kauB, puuB, PP_4548, PP_3146, PP_5273, PP_4020, PP_3148, spuI, PP_4399, puuA-I, puuA-II, spuB, PP_4547, fadA, yqeF, PP_0303, PP_0301, oplA, oplB, atoA, atoB, spuC-II, spuC-I, soxB, soxD, soxA, soxG, betB